Glycolysis / Gluconeogenesis in an organism or community that the file does not name
Subsystem of StreptococcusLutetiensis.mdl (vicru93/Community-scale-metabolic-modelling-in-AD), a genome-scale metabolic model of an organism or community that the file does not name. It holds 21 reactions and 64 genes.
The model file names no subsystems; reactions are grouped by the subsystem or pathway that their identifiers have in BiGG, VMH, KEGG or MetaCyc, so a group may be only a fragment of its pathway.

1. ATP:oxaloacetate carboxy-lyase (transphosphorylating;phosphoenolpyruvate-forming), EC 4.1.1.49
   ATP + Oxaloacetate => ADP + CO2 + Phosphoenolpyruvate  (cytosol)
   Genes: REF_Streptococcus_lutetiensis_RAST.CDS.557_mRNA and REF_Streptococcus_lutetiensis_RAST.CDS.557

2. ATP:pyruvate 2-O-phosphotransferase, EC 2.7.1.40
   ADP + Phosphoenolpyruvate + H+ => ATP + Pyruvate  (cytosol)
   Genes: REF_Streptococcus_lutetiensis_RAST.CDS.721_mRNA and REF_Streptococcus_lutetiensis_RAST.CDS.721

3. (S)-Lactate:NAD+ oxidoreductase, EC 1.1.1.27
   NAD + L-Lactate <=> NADH + Pyruvate + H+  (cytosol)
   Genes: REF_Streptococcus_lutetiensis_RAST.CDS.860 and REF_Streptococcus_lutetiensis_RAST.CDS.860_mRNA and REF_Streptococcus_lutetiensis_RAST.CDS.1061_mRNA and REF_Streptococcus_lutetiensis_RAST.CDS.1611 and REF_Streptococcus_lutetiensis_RAST.CDS.1061 and REF_Streptococcus_lutetiensis_RAST.CDS.1611_mRNA

4. pyruvate:thiamin diphosphate acetaldehydetransferase (decarboxylating), EC 1.2.4.1, 4.1.1.1, 2.2.1.6
   Pyruvate + TPP + H+ => CO2 + 2-Hydroxyethyl-ThPP  (cytosol)
   Genes: (REF_Streptococcus_lutetiensis_RAST.CDS.624 and REF_Streptococcus_lutetiensis_RAST.CDS.624_mRNA) or (REF_Streptococcus_lutetiensis_RAST.CDS.771 and REF_Streptococcus_lutetiensis_RAST.CDS.771_mRNA and REF_Streptococcus_lutetiensis_RAST.CDS.770 and REF_Streptococcus_lutetiensis_RAST.CDS.770_mRNA) or (REF_Streptococcus_lutetiensis_RAST.CDS.250 and REF_Streptococcus_lutetiensis_RAST.CDS.250_mRNA) or (REF_Streptococcus_lutetiensis_RAST.CDS.249_mRNA and REF_Streptococcus_lutetiensis_RAST.CDS.249)

5. 2-(alpha-Hydroxyethyl)thiamine diphosphate:lipoamide, EC 1.2.4.1
   Lipoamide + 2-Hydroxyethyl-ThPP => TPP + S-Acetyldihydrolipoamide  (cytosol)
   Genes: REF_Streptococcus_lutetiensis_RAST.CDS.771 and REF_Streptococcus_lutetiensis_RAST.CDS.771_mRNA and REF_Streptococcus_lutetiensis_RAST.CDS.770 and REF_Streptococcus_lutetiensis_RAST.CDS.770_mRNA

6. acetyl-CoA:enzyme N6-(dihydrolipoyl)lysine S-acetyltransferase, EC 2.3.1.12
   CoA + S-Acetyldihydrolipoamide => Acetyl-CoA + Dihydrolipoamide  (cytosol)
   Genes: REF_Streptococcus_lutetiensis_RAST.CDS.772_mRNA and REF_Streptococcus_lutetiensis_RAST.CDS.772

7. Dihydrolipoamide:NAD+ oxidoreductase, EC 1.8.1.4
   NAD + Dihydrolipoamide <=> NADH + H+ + Lipoamide  (cytosol)
   Genes: REF_Streptococcus_lutetiensis_RAST.CDS.773 or (REF_Streptococcus_lutetiensis_RAST.CDS.135 and REF_Streptococcus_lutetiensis_RAST.CDS.125)

8. 2-phospho-D-glycerate hydro-lyase (phosphoenolpyruvate-forming), EC 4.2.1.11
   2-Phospho-D-glycerate <=> H2O + Phosphoenolpyruvate  (cytosol)
   Genes: REF_Streptococcus_lutetiensis_RAST.CDS.1163_mRNA and REF_Streptococcus_lutetiensis_RAST.CDS.1163

9. D-Glyceraldehyde-3-phosphate:NAD+ oxidoreductase(phosphorylating), EC 1.2.1.59, 1.2.1.12
   NAD + Phosphate + Glyceraldehyde3-phosphate <=> NADH + H+ + 1,3-Bisphospho-D-glycerate  (cytosol)
   Genes: REF_Streptococcus_lutetiensis_RAST.CDS.1587_mRNA and REF_Streptococcus_lutetiensis_RAST.CDS.1587

10. ATP:3-phospho-D-glycerate 1-phosphotransferase, EC 2.7.2.3
   ATP + 3-Phosphoglycerate <=> ADP + 1,3-Bisphospho-D-glycerate  (cytosol)
   Genes: REF_Streptococcus_lutetiensis_RAST.CDS.1585 and REF_Streptococcus_lutetiensis_RAST.CDS.1585_mRNA

11. 3-Phospho-D-glyceroyl phosphate phosphohydrolase, EC 3.6.1.7
   H2O + 1,3-Bisphospho-D-glycerate => Phosphate + H+ + 3-Phosphoglycerate  (cytosol)
   Genes: REF_Streptococcus_lutetiensis_RAST.CDS.1421_mRNA and REF_Streptococcus_lutetiensis_RAST.CDS.1421

12. 2-Phospho-D-glycerate 2,3-phosphomutase, EC 5.4.2.12, 5.4.2.1, 5.4.2.11
   2-Phospho-D-glycerate <=> 3-Phosphoglycerate  (cytosol)
   Genes: (REF_Streptococcus_lutetiensis_RAST.CDS.497 and REF_Streptococcus_lutetiensis_RAST.CDS.497_mRNA) or REF_Streptococcus_lutetiensis_RAST.CDS.497

13. D-glyceraldehyde-3-phosphate aldose-ketose-isomerase, EC 5.3.1.1
   Glyceraldehyde3-phosphate <=> Glycerone-phosphate  (cytosol)
   Genes: REF_Streptococcus_lutetiensis_RAST.CDS.1228 and REF_Streptococcus_lutetiensis_RAST.CDS.1228_mRNA

14. Ethanol:NAD+ oxidoreductase, EC 1.1.1.71, 1.1.1.1
   NAD + Ethanol <=> NADH + H+ + Acetaldehyde  (cytosol)
   Genes: REF_Streptococcus_lutetiensis_RAST.CDS.210

15. 6-phospho-beta-glucosidase
   H2O + Salicin-6P => D-glucose-6-phosphate + Saligenin  (cytosol)
   Genes: REF_Streptococcus_lutetiensis_RAST.CDS.159_mRNA and REF_Streptococcus_lutetiensis_RAST.CDS.922_mRNA and REF_Streptococcus_lutetiensis_RAST.CDS.936 and REF_Streptococcus_lutetiensis_RAST.CDS.731_mRNA and REF_Streptococcus_lutetiensis_RAST.CDS.747 and REF_Streptococcus_lutetiensis_RAST.CDS.924_mRNA and REF_Streptococcus_lutetiensis_RAST.CDS.731 and REF_Streptococcus_lutetiensis_RAST.CDS.747_mRNA and REF_Streptococcus_lutetiensis_RAST.CDS.922 and REF_Streptococcus_lutetiensis_RAST.CDS.923 and REF_Streptococcus_lutetiensis_RAST.CDS.923_mRNA and REF_Streptococcus_lutetiensis_RAST.CDS.159 and REF_Streptococcus_lutetiensis_RAST.CDS.730 and REF_Streptococcus_lutetiensis_RAST.CDS.924 and REF_Streptococcus_lutetiensis_RAST.CDS.730_mRNA and REF_Streptococcus_lutetiensis_RAST.CDS.936_mRNA

16. alpha-D-Glucose 1-phosphate 1,6-phosphomutase, EC 5.4.2.5, 5.4.2.2
   Glucose-1-phosphate <=> D-glucose-6-phosphate  (cytosol)
   Genes: REF_Streptococcus_lutetiensis_RAST.CDS.852_mRNA and REF_Streptococcus_lutetiensis_RAST.CDS.852

17. D-glucose-6-phosphate aldose-ketose-isomerase, EC 5.3.1.9
   D-glucose-6-phosphate <=> D-fructose-6-phosphate  (cytosol)
   Genes: REF_Streptococcus_lutetiensis_RAST.CDS.1670 and REF_Streptococcus_lutetiensis_RAST.CDS.1670_mRNA

18. D-glucose 1-epimerase, EC 5.1.3.3
   D-Glucose <=> beta-D-Glucose  (cytosol)
   Genes: REF_Streptococcus_lutetiensis_RAST.CDS.133 and REF_Streptococcus_lutetiensis_RAST.CDS.133_mRNA

19. D-glyceraldehyde 3-phosphate:NADP+ oxidoreductase, EC 1.2.1.9
   H2O + NADP + Glyceraldehyde3-phosphate => NADPH + 2 H+ + 3-Phosphoglycerate  (cytosol)
   Genes: REF_Streptococcus_lutetiensis_RAST.CDS.556 and REF_Streptococcus_lutetiensis_RAST.CDS.556_mRNA

20. ATP:alpha-D-glucose 6-phosphotransferase, EC 2.7.1.2, 2.7.1.1
   ATP + ALPHA-D-GLUCOSE <=> ADP + H+ + 6-O-phosphonato-alpha-D-glucopyranose  (cytosol)
   Genes: REF_Streptococcus_lutetiensis_RAST.CDS.440 and REF_Streptococcus_lutetiensis_RAST.CDS.440_mRNA

21. phosphoglucose mutase, EC 5.4.2.2
   Glucose-1-phosphate <=> 6-O-phosphonato-alpha-D-glucopyranose  (cytosol)
   Genes: REF_Streptococcus_lutetiensis_RAST.CDS.852_mRNA and REF_Streptococcus_lutetiensis_RAST.CDS.852

Genes: REF_Streptococcus_lutetiensis_RAST.CDS.557_mRNA, REF_Streptococcus_lutetiensis_RAST.CDS.557, REF_Streptococcus_lutetiensis_RAST.CDS.771, REF_Streptococcus_lutetiensis_RAST.CDS.771_mRNA, REF_Streptococcus_lutetiensis_RAST.CDS.770, REF_Streptococcus_lutetiensis_RAST.CDS.770_mRNA, REF_Streptococcus_lutetiensis_RAST.CDS.721_mRNA, REF_Streptococcus_lutetiensis_RAST.CDS.721, REF_Streptococcus_lutetiensis_RAST.CDS.1587_mRNA, REF_Streptococcus_lutetiensis_RAST.CDS.1587, REF_Streptococcus_lutetiensis_RAST.CDS.860, REF_Streptococcus_lutetiensis_RAST.CDS.860_mRNA, REF_Streptococcus_lutetiensis_RAST.CDS.1061_mRNA, REF_Streptococcus_lutetiensis_RAST.CDS.1611, REF_Streptococcus_lutetiensis_RAST.CDS.1061, REF_Streptococcus_lutetiensis_RAST.CDS.1611_mRNA, REF_Streptococcus_lutetiensis_RAST.CDS.1228, REF_Streptococcus_lutetiensis_RAST.CDS.1228_mRNA, REF_Streptococcus_lutetiensis_RAST.CDS.772_mRNA, REF_Streptococcus_lutetiensis_RAST.CDS.772, REF_Streptococcus_lutetiensis_RAST.CDS.1585, REF_Streptococcus_lutetiensis_RAST.CDS.1585_mRNA, REF_Streptococcus_lutetiensis_RAST.CDS.497, REF_Streptococcus_lutetiensis_RAST.CDS.497_mRNA, REF_Streptococcus_lutetiensis_RAST.CDS.1421_mRNA, REF_Streptococcus_lutetiensis_RAST.CDS.1421, REF_Streptococcus_lutetiensis_RAST.CDS.210, REF_Streptococcus_lutetiensis_RAST.CDS.159_mRNA, REF_Streptococcus_lutetiensis_RAST.CDS.922_mRNA, REF_Streptococcus_lutetiensis_RAST.CDS.936, REF_Streptococcus_lutetiensis_RAST.CDS.731_mRNA, REF_Streptococcus_lutetiensis_RAST.CDS.747, REF_Streptococcus_lutetiensis_RAST.CDS.924_mRNA, REF_Streptococcus_lutetiensis_RAST.CDS.731, REF_Streptococcus_lutetiensis_RAST.CDS.747_mRNA, REF_Streptococcus_lutetiensis_RAST.CDS.922, REF_Streptococcus_lutetiensis_RAST.CDS.923, REF_Streptococcus_lutetiensis_RAST.CDS.923_mRNA, REF_Streptococcus_lutetiensis_RAST.CDS.159, REF_Streptococcus_lutetiensis_RAST.CDS.730, REF_Streptococcus_lutetiensis_RAST.CDS.924, REF_Streptococcus_lutetiensis_RAST.CDS.730_mRNA, REF_Streptococcus_lutetiensis_RAST.CDS.936_mRNA, REF_Streptococcus_lutetiensis_RAST.CDS.624, REF_Streptococcus_lutetiensis_RAST.CDS.624_mRNA, REF_Streptococcus_lutetiensis_RAST.CDS.250, REF_Streptococcus_lutetiensis_RAST.CDS.250_mRNA, REF_Streptococcus_lutetiensis_RAST.CDS.249_mRNA, REF_Streptococcus_lutetiensis_RAST.CDS.249, REF_Streptococcus_lutetiensis_RAST.CDS.1163_mRNA, REF_Streptococcus_lutetiensis_RAST.CDS.1163, REF_Streptococcus_lutetiensis_RAST.CDS.852_mRNA, REF_Streptococcus_lutetiensis_RAST.CDS.852, REF_Streptococcus_lutetiensis_RAST.CDS.1670, REF_Streptococcus_lutetiensis_RAST.CDS.1670_mRNA, REF_Streptococcus_lutetiensis_RAST.CDS.773, REF_Streptococcus_lutetiensis_RAST.CDS.135, REF_Streptococcus_lutetiensis_RAST.CDS.125, REF_Streptococcus_lutetiensis_RAST.CDS.133, REF_Streptococcus_lutetiensis_RAST.CDS.133_mRNA, REF_Streptococcus_lutetiensis_RAST.CDS.556, REF_Streptococcus_lutetiensis_RAST.CDS.556_mRNA, REF_Streptococcus_lutetiensis_RAST.CDS.440, REF_Streptococcus_lutetiensis_RAST.CDS.440_mRNA